sterculate biosynthesis in an organism or community that the file does not name
Subsystem of B_producta (DriesClose/Validation-PaRMMoSaHN), a genome-scale metabolic model of an organism or community that the file does not name. It holds 5 reactions and 1 gene.

1. S-Adenosyl-L-methionine:unsaturated-phospholipid methyltransferase (cyclizing) (rxn06373_c0), EC 2.1.1.79
   S-Adenosyl-L-methionine + Phospholipid olefinic fatty acid => H+ + S-Adenosyl-homocysteine + Phospholipid cyclopropane fatty acid  (cytosol)
   Genes: OCPOBL_00305
   KEGG R03411; MetaNetX MNXR108154

2. cyclopropane fatty acid synthase (Phosphatidylethanolamine, n-C16:0) (rxn08206_c0), EC 2.1.1.79
   2 S-Adenosyl-L-methionine + phosphatidylethanolamine dihexadec-9enoyl => 3 H+ + 2 S-Adenosyl-homocysteine + cyclopropane phosphatidylethanolamine dihexadec-9,10-cyclo-anoyl  (cytosol)
   Genes: OCPOBL_00305

3. cyclopropane fatty acid synthase (Phosphatidylglycerol, n-C16:0) (rxn08207_c0), EC 2.1.1.79
   2 S-Adenosyl-L-methionine + Phosphatidylglycerol dihexadec-9-enoyl => 2 H+ + 2 S-Adenosyl-homocysteine + cyclopropane phosphatidylglycerol dihexadec-9,10-cyclo-anoyl  (cytosol)
   Genes: OCPOBL_00305

4. cyclopropane fatty acid synthase (Phosphatidylethanolamine, n-C18:0) (rxn08208_c0), EC 2.1.1.79
   2 S-Adenosyl-L-methionine + phosphatidylethanolamine dioctadec-11-enoyl => 3 H+ + 2 S-Adenosyl-homocysteine + cyclopropane phosphatidylethanolamine dioctadec-11,12-cyclo-anoyl  (cytosol)
   Genes: OCPOBL_00305

5. cyclopropane fatty acid synthase (Phosphatidylglycerol, n-C18:0) (rxn08209_c0), EC 2.1.1.79
   2 S-Adenosyl-L-methionine + Phosphatidylglycerol dioctadec-11-enoyl => 2 H+ + 2 S-Adenosyl-homocysteine + cyclopropane phosphatidylglycerol dioctadec-11,12-cyclo-anoyl  (cytosol)
   Genes: OCPOBL_00305